Cardiolipin Biosynthesis CL(16:1(9Z)/22:5(4Z,7Z,10Z,13Z,16Z)/20:2(11Z,14Z)/18:1(9Z)) (SMP0211437)

Organism: Homo sapiens
Category: Metabolic

Summary:
Cardiolipin (CL) is an important component of the inner mitochondrial membrane where it constitutes about 20% of the total lipid composition. It is essential for the optimal function of numerous enzymes that are involved in mitochondrial energy metabolism (Wikipedia). Cardiolipin biosynthesis occurs mainly in the mitochondria, but there also exists an alternative synthesis route for CDP-diacylglycerol that takes place in the endoplasmic reticulum. This second route may supplement this pathway. All membrane-localized enzymes are coloured dark green in the image. First, dihydroxyacetone phosphate (or glycerone phosphate) from glycolysis is used by the cytosolic enzyme glycerol-3-phosphate dehydrogenase [NAD(+)] to synthesize sn-glycerol 3-phosphate. Second, the mitochondrial outer membrane enzyme glycerol-3-phosphate acyltransferase esterifies an acyl-group to the sn-1 position of sn-glycerol 3-phosphate to form 1-acyl-sn-glycerol 3-phosphate (lysophosphatidic acid or LPA). Third, the enzyme 1-acyl-sn-glycerol-3-phosphate acyltransferase converts LPA into phosphatidic acid (PA or 1,2-diacyl-sn-glycerol 3-phosphate) by esterifying an acyl-group to the sn-2 position of the glycerol backbone. PA is then transferred to the inner mitochondrial membrane to continue cardiolipin synthesis. Fourth, magnesium-dependent phosphatidate cytidylyltransferase catalyzes the conversion of PA into CDP-diacylglycerol. Fifth, CDP-diacylglycerol--glycerol-3-phosphate 3-phosphatidyltransferase synthesizes phosphatidylglycerophosphate (PGP). Sixth, phosphatidylglycerophosphatase and protein-tyrosine phosphatase dephosphorylates PGP to form phosphatidylglycerol (PG). Last, cardiolipin synthase catalyzes the synthesis of cardiolipin by transferring a phosphatidyl group from a second CDP-diacylglycerol to PG. It requires a divalent metal cation cofactor.

Proteins:
Glycerol-3-phosphate dehydrogenase [NAD(+)], cytoplasmic (GPD1, P21695); 1-Acyl-sn-glycerol-3-phosphate acyltransferase epsilon (AGPAT5, Q9NUQ2); Phosphatidate cytidylyltransferase 2 (CDS2, O95674); CDP-diacylglycerol--glycerol-3-phosphate 3-phosphatidyltransferase, mitochondrial (PGS1, Q32NB8); Phosphatidylglycerophosphatase and protein-tyrosine phosphatase 1 (PTPMT1, Q8WUK0); Cardiolipin synthase (CRLS1, Q9UJA2); Glycerol-3-phosphate acyltransferase

Genes in the diagram:
GPAM

Metabolites:
CDP-DG(16:1(9Z)/22:5(4Z,7Z,10Z,13Z,16Z)); Coenzyme A; Cytidine monophosphate; Cytidine triphosphate; Dihydroxyacetone phosphate; Glycerol 3-phosphate; Hydrogen Ion; LysoPA(16:1(9Z)/0:0); NAD; NADH; Osbondoyl-CoA; PA(16:1(9Z)/22:5(4Z,7Z,10Z,13Z,16Z)); PG(16:0/16:0); PGP(16:1(9Z)/22:5(4Z,7Z,10Z,13Z,16Z)); Phosphate; Pyrophosphate; Water

Reactions among these elements:
1. Dihydroxyacetone phosphate + NADH => Glycerol 3-phosphate + NAD; enzyme: Glycerol-3-phosphate dehydrogenase [NAD(+)], cytoplasmic (GPD1)
2. LysoPA(16:1(9Z)/0:0) + Osbondoyl-CoA => PA(16:1(9Z)/22:5(4Z,7Z,10Z,13Z,16Z)) + Coenzyme A; enzyme: 1-Acyl-sn-glycerol-3-phosphate acyltransferase epsilon (AGPAT5)
3. Cytidine triphosphate + PA(16:1(9Z)/22:5(4Z,7Z,10Z,13Z,16Z)) => Pyrophosphate + CDP-DG(16:1(9Z)/22:5(4Z,7Z,10Z,13Z,16Z)); enzyme: Phosphatidate cytidylyltransferase 2 (CDS2)
4. CDP-DG(16:1(9Z)/22:5(4Z,7Z,10Z,13Z,16Z)) + Glycerol 3-phosphate => PGP(16:1(9Z)/22:5(4Z,7Z,10Z,13Z,16Z)) + Cytidine monophosphate; enzyme: CDP-diacylglycerol--glycerol-3-phosphate 3-phosphatidyltransferase, mitochondrial (PGS1)

References:
PMID 16678169, PMID 21173190, PMID 22409430, PMID 18238778, PMID 16460752, PMID 24549054, PMID 7772607, PMID 14702039, PMID 17974005